AGORA2 Lactobacillus casei ATCC 334: Lysine metabolism
Organism: Lactobacillus casei ATCC 334
7 reactions and 7 genes.
Reactions are grouped by the subsystem they have in other AGORA2 strains.

1. Acetyl-L,L-diaminopimelate aminotransferase, EC 2.6.1.-
   2-Oxoglutarate + N6-Acetyl-LL-2,6-diaminoheptanedioate <=> N Acetyl L 2 amino 6 oxopimelate + L-glutamate  (cytoplasm)
   Genes: 321967.8.peg.2103 or 321967.8.peg.829

2. N-acetyl-L,L-diaminopimelate deacetylase irreversible
   H2O + N6-Acetyl-LL-2,6-diaminoheptanedioate => LL-2,6-Diaminoheptanedioate + Acetate  (cytoplasm)
   Genes: 321967.8.peg.107

3. diaminopimelate epimerase, EC 5.1.1.7
   LL-2,6-Diaminoheptanedioate <=> meso-2,6-Diaminoheptanedioate  (cytoplasm)
   Genes: 321967.11.peg.122

4. diaminopimelate decarboxylase, EC 4.1.1.20
   meso-2,6-Diaminoheptanedioate + H+ => CO2 + L-lysine  (cytoplasm)
   Genes: 321967.11.peg.120

5. dihydrodipicolinate synthase, EC 4.3.3.7
   L-Aspartate 4-semialdehyde + Pyruvate => 2,3-Dihydrodipicolinate + 2 H2O + H+  (cytoplasm)
   Genes: 321967.8.peg.106

6. dihydrodipicolinate reductase (NADPH), EC 1.3.1.26
   2,3-Dihydrodipicolinate + H+ + NADPH => NADP+ + 2,3,4,5-Tetrahydrodipicolinate  (cytoplasm)
   Genes: 321967.8.peg.105

7. L-2-Amino-6-oxopimelate conversion to 2,3,4,5-Tetrahydrodipicolinate (spontaneous)
   L-2-Amino-6-oxopimelate => H2O + H+ + 2,3,4,5-Tetrahydrodipicolinate  (cytoplasm)

Genes: 321967.8.peg.2103, 321967.8.peg.829, 321967.8.peg.107, 321967.11.peg.120, 321967.11.peg.122, 321967.8.peg.105, 321967.8.peg.106